# Tuberculosis - Mycobacterium sp. djl-10
KEGG pathway myj05152
Organism: Mycobacterium sp. djl-10 (Prokaryotes > Bacteria > Actinomycetota > Mycobacterium)
Projected from a reference pathway through KEGG orthologs, so not all of it need apply to this organism.
Only part of this genome's gene assignments is listed here.
Class: Human Diseases > Infectious disease: bacterial

Genes
* BCA37_03840: phosphate ABC transporter substrate-binding protein PstS [K02040]
* BCA37_06090: chaperonin GroL [K04077; EC 5.6.1.7]
* BCA37_08395: chaperonin GroL [K04077; EC 5.6.1.7]
* BCA37_01220: hypothetical protein [K14953]
